Glycolysis / Gluconeogenesis in an organism or community that the file does not name
Subsystem of ic_1306 (pascalaldo/bigg_models_data), a genome-scale metabolic model of an organism or community that the file does not name. It holds 22 reactions and 32 genes.
The model file names no subsystems; reactions are grouped by the subsystem or pathway that their identifiers have in BiGG, VMH, KEGG or MetaCyc, so a group may be only a fragment of its pathway.

1. enolase, EC 4.2.1.11
   D-Glycerate 2-phosphate <-> H2O + Phosphoenolpyruvate  (cytosol)
   Genes: c3344

2. pyruvate kinase, EC 2.7.1.40
   ADP + H+ + Phosphoenolpyruvate -> ATP + Pyruvate  (cytosol)
   Genes: c2268 or c2071

3. pyruvate dehydrogenase, EC 1.2.1, 1.2.1.51, 1.2.4.1
   CoA + NAD+ + Pyruvate -> Acetyl-CoA + CO2 + NADH  (cytosol)
   Genes: c0142 and aceF and c0145

4. phosphoenolpyruvate synthase, EC 2.7.9.2
   ATP + H2O + Pyruvate -> AMP + 2 H+ + Phosphoenolpyruvate + Phosphate  (cytosol)
   Genes: c2098

5. Glucose-1-phosphatase, EC 3.1.3.10
   D-Glucose 1-phosphate + H2O -> D-Glucose + Phosphate  (periplasm)
   Genes: c1137

6. phosphoglycerate mutase, EC 5.4.2.1, 5.4.2.11, 5.4.2.12
   D-Glycerate 2-phosphate <-> 3-Phospho-D-glycerate  (cytosol)
   Genes: c4438 or c5482 or c0831

7. phosphoglycerate kinase, EC 2.7.2.3
   3-Phospho-D-glycerate + ATP <-> 3-Phospho-D-glyceroyl phosphate + ADP  (cytosol)
   Genes: c3504

8. glyceraldehyde-3-phosphate dehydrogenase, EC 1.2.1.12, 1.2.1.59
   Glyceraldehyde 3-phosphate + NAD+ + Phosphate <-> 3-Phospho-D-glyceroyl phosphate + H+ + NADH  (cytosol)
   Genes: c2184

9. fructose 6-phosphate aldolase, EC 4.1.2
   D-Fructose 6-phosphate <-> Dihydroxyacetone + Glyceraldehyde 3-phosphate  (cytosol)
   Genes: c0910 or c4905

10. fructose-bisphosphate aldolase, EC 4.1.2.13
   D-Fructose 1,6-bisphosphate <-> Dihydroxyacetone phosphate + Glyceraldehyde 3-phosphate  (cytosol)
   Genes: c2623 or c2177 or c3503

11. triose-phosphate isomerase, EC 5.3.1.1
   Dihydroxyacetone phosphate <-> Glyceraldehyde 3-phosphate  (cytosol)
   Genes: c4871

12. fructose-bisphosphatase, EC 3.1.3.11
   D-Fructose 1,6-bisphosphate + H2O -> D-Fructose 6-phosphate + Phosphate  (cytosol)
   Genes: c4877 or c5329 or yggF

13. phosphofructokinase, EC 2.7.1.11
   ATP + D-Fructose 6-phosphate -> ADP + D-Fructose 1,6-bisphosphate + H+  (cytosol)
   Genes: c4867 or c2121

14. glucose-6-phosphate isomerase, EC 5.3.1.9
   D-Glucose 6-phosphate <-> D-Fructose 6-phosphate  (cytosol)
   Genes: c4991

15. glucose-6-phosphate phosphatase, EC 3.1.3.58, 3.1.3.9
   D-Glucose 6-phosphate + H2O -> D-Glucose + Phosphate  (cytosol)
   Genes: c0907

16. hexokinase (D-glucose:ATP), EC 2.7.1.1, 2.7.1.2
   ATP + D-Glucose -> ADP + D-Glucose 6-phosphate + H+  (cytosol)
   Genes: c2927

17. 1,4-alpha-glucan branching enzyme (glycogen -> bglycogen), EC 2.4.1.18
   Glycogen -> branching glycogen  (cytosol)
   Genes: c4219

18. glycogen phosphorylase, EC 2.4.1.1
   branching glycogen + Phosphate -> D-Glucose 1-phosphate  (cytosol)
   Genes: c4194

19. glucose-1-phosphate adenylyltransferase, EC 2.7.7.27
   ATP + D-Glucose 1-phosphate + H+ -> ADPglucose + Diphosphate  (cytosol)
   Genes: c4217

20. glycogen synthase (ADPGlc), EC 2.4.1.21
   ADPglucose -> ADP + Glycogen + H+  (cytosol)
   Genes: c4216

21. glycogen phosphorylase
   Glycogen + Phosphate -> D-Glucose 1-phosphate  (cytosol)
   Genes: c4194

22. glycogen debranching enzyme (bglycogen -> glycogen), EC 2.4.1.18
   branching glycogen -> Glycogen  (cytosol)
   Genes: c4218